modelPP_EST (edkerk/pcSecYeastSpecies): Reactions with no subsystem (part 59 of 129)
Organism: Komagataella phaffii GS115
18090 reactions and 849 genes.

reaction | equation | compartment | EC | gene rule | PMID
ADK1_no_1_fwd_complex_formation | PAS_chr3_0257_folding → ADK1_no_1_fwd_complex | cytoplasm | - | - | -
ADK1_no_1_rvs_complex_formation | PAS_chr3_0257_folding → ADK1_no_1_rvs_complex | cytoplasm | - | - | -
ADK3_no_1_fwd_complex_formation | PAS_chr3_0257_folding → ADK3_no_1_fwd_complex | cytoplasm | - | - | -
ADK3_no_1_rvs_complex_formation | PAS_chr3_0257_folding → ADK3_no_1_rvs_complex | cytoplasm | - | - | -
ADK4_no_1_fwd_complex_formation | PAS_chr3_0257_folding → ADK4_no_1_fwd_complex | cytoplasm | - | - | -
ADK4_no_1_rvs_complex_formation | PAS_chr3_0257_folding → ADK4_no_1_rvs_complex | cytoplasm | - | - | -
AHSERL_no_1_fwd_complex_formation | PAS_chr4_0330_folding → AHSERL_no_1_fwd_complex | cytoplasm | - | - | -
ALDD20xm_no_2_fwd_complex_formation | PAS_chr3_0987_folding → ALDD20xm_no_2_fwd_complex | cytoplasm | - | - | -
ALDD20xm_no_3_fwd_complex_formation | PAS_chr4_0043_folding → ALDD20xm_no_3_fwd_complex | cytoplasm | - | - | -
ALDD20xm_no_4_fwd_complex_formation | PAS_chr4_0470_folding → ALDD20xm_no_4_fwd_complex | cytoplasm | - | - | -
ALDD20y_no_2_fwd_complex_formation | PAS_chr3_0987_folding → ALDD20y_no_2_fwd_complex | cytoplasm | - | - | -
ALDD20y_no_3_fwd_complex_formation | PAS_chr4_0043_folding → ALDD20y_no_3_fwd_complex | cytoplasm | - | - | -
ALDD20y_no_4_fwd_complex_formation | PAS_chr4_0470_folding → ALDD20y_no_4_fwd_complex | cytoplasm | - | - | -
ALDD20ym_no_2_fwd_complex_formation | PAS_chr3_0987_folding → ALDD20ym_no_2_fwd_complex | cytoplasm | - | - | -
ALDD20ym_no_3_fwd_complex_formation | PAS_chr4_0043_folding → ALDD20ym_no_3_fwd_complex | cytoplasm | - | - | -
ALDD20ym_no_4_fwd_complex_formation | PAS_chr4_0470_folding → ALDD20ym_no_4_fwd_complex | cytoplasm | - | - | -
ALDD2y_no_2_fwd_complex_formation | PAS_chr3_0987_folding → ALDD2y_no_2_fwd_complex | cytoplasm | - | - | -
ALDD2y_no_3_fwd_complex_formation | PAS_chr4_0043_folding → ALDD2y_no_3_fwd_complex | cytoplasm | - | - | -
ALDD2y_no_4_fwd_complex_formation | PAS_chr4_0470_folding → ALDD2y_no_4_fwd_complex | cytoplasm | - | - | -
ALDD2ym_no_2_fwd_complex_formation | PAS_chr3_0987_folding → ALDD2ym_no_2_fwd_complex | cytoplasm | - | - | -
ALDD2ym_no_3_fwd_complex_formation | PAS_chr4_0043_folding → ALDD2ym_no_3_fwd_complex | cytoplasm | - | - | -
ALDD2ym_no_4_fwd_complex_formation | PAS_chr4_0470_folding → ALDD2ym_no_4_fwd_complex | cytoplasm | - | - | -
AMID_no_2_fwd_complex_formation | PAS_chr3_0283_folding → AMID_no_2_fwd_complex | cytoplasm | - | - | -
AMID2_no_1_fwd_complex_formation | PAS_chr3_0283_folding → AMID2_no_1_fwd_complex | cytoplasm | - | - | -
ARABR_no_1_fwd_complex_formation | PAS_chr2-1_0573_folding → ARABR_no_1_fwd_complex | cytoplasm | - | - | -
ARABR_no_2_fwd_complex_formation | PAS_chr3_0744_folding → ARABR_no_2_fwd_complex | cytoplasm | - | - | -
ARMT_no_1_fwd_complex_formation | PAS_chr1-3_0033_folding → ARMT_no_1_fwd_complex | cytoplasm | - | - | -
ATHRDHr_no_1_fwd_complex_formation | PAS_chr3_0349_folding → ATHRDHr_no_1_fwd_complex | cytoplasm | - | - | -
ATHRDHr_no_1_rvs_complex_formation | PAS_chr3_0349_folding → ATHRDHr_no_1_rvs_complex | cytoplasm | - | - | -
ATPATF2_no_1_fwd_complex_formation | PAS_chr1-1_0323_folding → ATPATF2_no_1_fwd_complex | cytoplasm | - | - | -
ATPATF3_no_1_fwd_complex_formation | PAS_chr1-1_0323_folding → ATPATF3_no_1_fwd_complex | cytoplasm | - | - | -
CYSTLp_no_1_fwd_complex_formation | PAS_chr2-1_0358_folding → CYSTLp_no_1_fwd_complex | cytoplasm | - | - | -
DCYTD_no_1_fwd_complex_formation | PAS_chr3_0726_folding → DCYTD_no_1_fwd_complex | cytoplasm | - | - | -
DHFRim_no_1_fwd_complex_formation | PAS_chr1-4_0697_folding → DHFRim_no_1_fwd_complex | cytoplasm | - | - | -
DHPSm_no_1_fwd_complex_formation | PAS_chr2-2_0302_folding → DHPSm_no_1_fwd_complex | cytoplasm | - | - | -
DPGM_no_1_fwd_complex_formation | PAS_chr3_0826_folding → DPGM_no_1_fwd_complex | cytoplasm | - | - | -
DPGM_no_1_rvs_complex_formation | PAS_chr3_0826_folding → DPGM_no_1_rvs_complex | cytoplasm | - | - | -
DRBK_no_1_fwd_complex_formation | PAS_chr3_0604_folding → DRBK_no_1_fwd_complex | cytoplasm | - | - | -
DROPPRy_no_1_fwd_complex_formation | PAS_chr3_0156_folding → DROPPRy_no_1_fwd_complex | cytoplasm | - | - | -
DRTPPD_no_1_fwd_complex_formation | PAS_chr1-3_0239_folding → DRTPPD_no_1_fwd_complex | cytoplasm | - | - | -
DXHPScm_no_1_fwd_complex_formation | PAS_chr1-3_0211_folding → DXHPScm_no_1_fwd_complex | cytoplasm | - | - | -
EHGLATp_no_1_fwd_complex_formation | PAS_chr4_0974_folding → EHGLATp_no_1_fwd_complex | cytoplasm | - | - | -
FACOAL100p_no_1_fwd_complex_formation | PAS_chr4_0352_folding → FACOAL100p_no_1_fwd_complex | cytoplasm | - | - | -
FACOAL120p_no_1_fwd_complex_formation | PAS_chr4_0352_folding → FACOAL120p_no_1_fwd_complex | cytoplasm | - | - | -
FACOAL140_no_1_fwd_complex_formation | PAS_chr2-1_0785_folding → FACOAL140_no_1_fwd_complex | cytoplasm | - | - | -
FACOAL140p_no_1_fwd_complex_formation | PAS_chr4_0352_folding → FACOAL140p_no_1_fwd_complex | cytoplasm | - | - | -
FACOAL141_no_1_fwd_complex_formation | PAS_chr2-1_0785_folding → FACOAL141_no_1_fwd_complex | cytoplasm | - | - | -
FACOAL141p_no_1_fwd_complex_formation | PAS_chr4_0352_folding → FACOAL141p_no_1_fwd_complex | cytoplasm | - | - | -
FACOAL160p_no_1_fwd_complex_formation | PAS_chr4_0352_folding → FACOAL160p_no_1_fwd_complex | cytoplasm | - | - | -
FACOAL161_no_1_fwd_complex_formation | PAS_chr2-1_0785_folding → FACOAL161_no_1_fwd_complex | cytoplasm | - | - | -
FACOAL161p_no_1_fwd_complex_formation | PAS_chr4_0352_folding → FACOAL161p_no_1_fwd_complex | cytoplasm | - | - | -
FACOAL80p_no_1_fwd_complex_formation | PAS_chr4_0352_folding → FACOAL80p_no_1_fwd_complex | cytoplasm | - | - | -
FAO141p_even_no_4_fwd_complex_formation | PAS_chr2-2_0267_folding → FAO141p_even_no_4_fwd_complex | cytoplasm | - | - | -
FAO141p_odd_no_3_fwd_complex_formation | PAS_chr2-2_0267_folding → FAO141p_odd_no_3_fwd_complex | cytoplasm | - | - | -
FAO161p_even_no_4_fwd_complex_formation | PAS_chr2-2_0267_folding → FAO161p_even_no_4_fwd_complex | cytoplasm | - | - | -
FAO161p_odd_no_3_fwd_complex_formation | PAS_chr2-2_0267_folding → FAO161p_odd_no_3_fwd_complex | cytoplasm | - | - | -
FAO181p_even_no_4_fwd_complex_formation | PAS_chr2-2_0267_folding → FAO181p_even_no_4_fwd_complex | cytoplasm | - | - | -
FAO181p_odd_no_3_fwd_complex_formation | PAS_chr2-2_0267_folding → FAO181p_odd_no_3_fwd_complex | cytoplasm | - | - | -
FOLD3m_no_1_fwd_complex_formation | PAS_chr2-2_0302_folding → FOLD3m_no_1_fwd_complex | cytoplasm | - | - | -
G5SD2_no_1_fwd_complex_formation | PAS_chr4_0665_folding → G5SD2_no_1_fwd_complex | cytoplasm | - | - | -
G6PI_no_1_fwd_complex_formation | PAS_chr3_0456_folding → G6PI_no_1_fwd_complex | cytoplasm | - | - | -
G6PI_no_1_rvs_complex_formation | PAS_chr3_0456_folding → G6PI_no_1_rvs_complex | cytoplasm | - | - | -
G6PI_no_2_fwd_complex_formation | PAS_chr1-4_0042_folding → G6PI_no_2_fwd_complex | cytoplasm | - | - | -
G6PI_no_2_rvs_complex_formation | PAS_chr1-4_0042_folding → G6PI_no_2_rvs_complex | cytoplasm | - | - | -
GK2_no_1_fwd_complex_formation | PAS_chr2-2_0219_folding → GK2_no_1_fwd_complex | cytoplasm | - | - | -
GK2_no_1_rvs_complex_formation | PAS_chr2-2_0219_folding → GK2_no_1_rvs_complex | cytoplasm | - | - | -
GLUK_no_1_fwd_complex_formation | PAS_chr4_0624_folding → GLUK_no_1_fwd_complex | cytoplasm | - | - | -
GLYOXm_no_1_fwd_complex_formation | PAS_chr3_0783_folding → GLYOXm_no_1_fwd_complex | cytoplasm | - | - | -
GTHP_no_1_fwd_complex_formation | PAS_chr2-2_0382_folding → GTHP_no_1_fwd_complex | cytoplasm | - | - | -
GTHP_no_1_rvs_complex_formation | PAS_chr2-2_0382_folding → GTHP_no_1_rvs_complex | cytoplasm | - | - | -
HCITSn_no_1_fwd_complex_formation | PAS_chr1-1_0313_folding → HCITSn_no_1_fwd_complex | cytoplasm | - | - | -
HMGCOASm_no_1_fwd_complex_formation | PAS_chr2-1_0191_folding → HMGCOASm_no_1_fwd_complex | cytoplasm | - | - | -
HMGCOASm_no_1_rvs_complex_formation | PAS_chr2-1_0191_folding → HMGCOASm_no_1_rvs_complex | cytoplasm | - | - | -
HMPK1_no_1_fwd_complex_formation | PAS_chr3_0842_folding → HMPK1_no_1_fwd_complex | cytoplasm | - | - | -
HMPK1_no_2_fwd_complex_formation | PAS_chr1-4_0141_folding → HMPK1_no_2_fwd_complex | cytoplasm | - | - | -
INDPYRD_no_1_fwd_complex_formation | PAS_chr3_0188_folding → INDPYRD_no_1_fwd_complex | cytoplasm | - | - | -
INDPYRD_no_1_rvs_complex_formation | PAS_chr3_0188_folding → INDPYRD_no_1_rvs_complex | cytoplasm | - | - | -
INDPYRD_no_2_fwd_complex_formation | PAS_chr3_0095_folding → INDPYRD_no_2_fwd_complex | cytoplasm | - | - | -
INDPYRD_no_2_rvs_complex_formation | PAS_chr3_0095_folding → INDPYRD_no_2_rvs_complex | cytoplasm | - | - | -
IPPSm_no_1_fwd_complex_formation | PAS_chr2-1_0415_folding → IPPSm_no_1_fwd_complex | cytoplasm | - | - | -
LSERDHr_no_1_fwd_complex_formation | PAS_chr3_0349_folding → LSERDHr_no_1_fwd_complex | cytoplasm | - | - | -
LSERDHr_no_1_rvs_complex_formation | PAS_chr3_0349_folding → LSERDHr_no_1_rvs_complex | cytoplasm | - | - | -
MEVK2_no_1_fwd_complex_formation | PAS_chr1-3_0187_folding → MEVK2_no_1_fwd_complex | cytoplasm | - | - | -
MEVK3_no_1_fwd_complex_formation | PAS_chr1-3_0187_folding → MEVK3_no_1_fwd_complex | cytoplasm | - | - | -
MEVK4_no_1_fwd_complex_formation | PAS_chr1-3_0187_folding → MEVK4_no_1_fwd_complex | cytoplasm | - | - | -
MHPGLUT_no_1_fwd_complex_formation | PAS_chr2-1_0160_folding → MHPGLUT_no_1_fwd_complex | cytoplasm | - | - | -
MI1345PKn_no_1_fwd_complex_formation | PAS_chr1-4_0293_folding → MI1345PKn_no_1_fwd_complex | cytoplasm | - | - | -
MI1456PKn_no_1_fwd_complex_formation | PAS_chr1-4_0293_folding → MI1456PKn_no_1_fwd_complex | cytoplasm | - | - | -
MI145P6Kn_no_1_fwd_complex_formation | PAS_chr1-4_0293_folding → MI145P6Kn_no_1_fwd_complex | cytoplasm | - | - | -
MI145PKn_no_1_fwd_complex_formation | PAS_chr1-4_0293_folding → MI145PKn_no_1_fwd_complex | cytoplasm | - | - | -
NDPK9_no_1_fwd_complex_formation | PAS_chr2-2_0059_folding → NDPK9_no_1_fwd_complex | cytoplasm | - | - | -
NDPK9_no_1_rvs_complex_formation | PAS_chr2-2_0059_folding → NDPK9_no_1_rvs_complex | cytoplasm | - | - | -
NNDPRm_no_1_fwd_complex_formation | PAS_chr3_0915_folding → NNDPRm_no_1_fwd_complex | cytoplasm | - | - | -
NNMT_no_1_fwd_complex_formation | PAS_chr3_1002_folding → NNMT_no_1_fwd_complex | cytoplasm | - | - | -
NTD2_no_1_fwd_complex_formation | PAS_chr1-3_0130_folding → NTD2_no_1_fwd_complex | cytoplasm | - | - | -
NTRLASE2_no_1_fwd_complex_formation | PAS_chr2-1_0037_folding → NTRLASE2_no_1_fwd_complex | cytoplasm | - | - | -
NTRLASE2_no_2_fwd_complex_formation | PAS_chr2-2_0070_folding → NTRLASE2_no_2_fwd_complex | cytoplasm | - | - | -
NTRLASE2_no_3_fwd_complex_formation | PAS_chr3_0743_folding → NTRLASE2_no_3_fwd_complex | cytoplasm | - | - | -
NTRLASE3_no_1_fwd_complex_formation | PAS_chr2-1_0037_folding → NTRLASE3_no_1_fwd_complex | cytoplasm | - | - | -
NTRLASE3_no_2_fwd_complex_formation | PAS_chr2-2_0070_folding → NTRLASE3_no_2_fwd_complex | cytoplasm | - | - | -
NTRLASE3_no_3_fwd_complex_formation | PAS_chr3_0743_folding → NTRLASE3_no_3_fwd_complex | cytoplasm | - | - | -
OHPBAT_no_1_fwd_complex_formation | PAS_chr3_0566_folding → OHPBAT_no_1_fwd_complex | cytoplasm | - | - | -
OHPBAT_no_1_rvs_complex_formation | PAS_chr3_0566_folding → OHPBAT_no_1_rvs_complex | cytoplasm | - | - | -
PDX5PO_no_1_fwd_complex_formation | PAS_chr1-1_0448_folding → PDX5PO_no_1_fwd_complex | cytoplasm | - | - | -
PDX5PO_no_1_rvs_complex_formation | PAS_chr1-1_0448_folding → PDX5PO_no_1_rvs_complex | cytoplasm | - | - | -
pepat_no_2_fwd_complex_formation | PAS_chr1-1_0373_folding → pepat_no_2_fwd_complex | cytoplasm | - | - | -
PFK_2_no_1_fwd_complex_formation | PAS_chr1-4_0047_folding + PAS_chr2-1_0402_folding → PFK_2_no_1_fwd_complex | cytoplasm | - | - | -
PFK_3_no_1_fwd_complex_formation | PAS_chr1-4_0047_folding + PAS_chr2-1_0402_folding → PFK_3_no_1_fwd_complex | cytoplasm | - | - | -
PMI12346PH_no_1_fwd_complex_formation | PAS_chr3_0281_folding → PMI12346PH_no_1_fwd_complex | cytoplasm | - | - | -
PMI1346PH_no_1_fwd_complex_formation | PAS_chr3_0281_folding → PMI1346PH_no_1_fwd_complex | cytoplasm | - | - | -
PPNCL2_no_1_fwd_complex_formation | PAS_chr2-2_0204_folding → PPNCL2_no_1_fwd_complex | cytoplasm | - | - | -
PYAM5PO_no_1_fwd_complex_formation | PAS_chr1-1_0448_folding → PYAM5PO_no_1_fwd_complex | cytoplasm | - | - | -
PYDXNO_no_1_fwd_complex_formation | PAS_chr1-1_0448_folding → PYDXNO_no_1_fwd_complex | cytoplasm | - | - | -
PYDXO_no_1_fwd_complex_formation | PAS_chr1-1_0448_folding → PYDXO_no_1_fwd_complex | cytoplasm | - | - | -
RBFKm_no_1_fwd_complex_formation | PAS_chr4_0996_folding → RBFKm_no_1_fwd_complex | cytoplasm | - | - | -
RNMK_no_1_fwd_complex_formation | PAS_chr2-2_0359_folding → RNMK_no_1_fwd_complex | cytoplasm | - | - | -
SLFAT_no_1_fwd_complex_formation | PAS_chr1-1_0323_folding → SLFAT_no_1_fwd_complex | cytoplasm | - | - | -
SLFAT_no_1_rvs_complex_formation | PAS_chr1-1_0323_folding → SLFAT_no_1_rvs_complex | cytoplasm | - | - | -
THRA2i_no_1_fwd_complex_formation | PAS_chr4_0112_folding → THRA2i_no_1_fwd_complex | cytoplasm | - | - | -
TMDPPK_no_1_fwd_complex_formation | PAS_chr3_0052_folding → TMDPPK_no_1_fwd_complex | cytoplasm | - | - | -
TRDRm_no_1_fwd_complex_formation | PAS_chr2-2_0480_folding → TRDRm_no_1_fwd_complex | cytoplasm | - | - | -
TRPTA_no_1_fwd_complex_formation | PAS_chr1-4_0608_folding → TRPTA_no_1_fwd_complex | cytoplasm | - | - | -
TRPTA_no_1_rvs_complex_formation | PAS_chr1-4_0608_folding → TRPTA_no_1_rvs_complex | cytoplasm | - | - | -
TRPTA_no_2_fwd_complex_formation | PAS_chr4_0147_folding → TRPTA_no_2_fwd_complex | cytoplasm | - | - | -
TRPTA_no_2_rvs_complex_formation | PAS_chr4_0147_folding → TRPTA_no_2_rvs_complex | cytoplasm | - | - | -
UMPKn_no_1_fwd_complex_formation | PAS_chr2-1_0543_folding → UMPKn_no_1_fwd_complex | cytoplasm | - | - | -
UMPKn_no_1_rvs_complex_formation | PAS_chr2-1_0543_folding → UMPKn_no_1_rvs_complex | cytoplasm | - | - | -
URIDK2rn_no_1_fwd_complex_formation | PAS_chr2-1_0543_folding → URIDK2rn_no_1_fwd_complex | cytoplasm | - | - | -
URIDK2rn_no_1_rvs_complex_formation | PAS_chr2-1_0543_folding → URIDK2rn_no_1_rvs_complex | cytoplasm | - | - | -
XPPT_no_1_fwd_complex_formation | PAS_chr2-1_0681_folding → XPPT_no_1_fwd_complex | cytoplasm | - | - | -
XYLR_no_1_fwd_complex_formation | PAS_chr2-1_0573_folding → XYLR_no_1_fwd_complex | cytoplasm | - | - | -
XYLR_no_2_fwd_complex_formation | PAS_chr3_0744_folding → XYLR_no_2_fwd_complex | cytoplasm | - | - | -
YUMPS_no_3_fwd_complex_formation | PAS_chr2-1_0067_folding → YUMPS_no_3_fwd_complex | cytoplasm | - | - | -
YUMPS_no_3_rvs_complex_formation | PAS_chr2-1_0067_folding → YUMPS_no_3_rvs_complex | cytoplasm | - | - | -
ACOAHim_no_1_fwd_complex_formation | PAS_chr3_0253_folding → ACOAHim_no_1_fwd_complex | cytoplasm | - | - | -
NADS1n_no_1_fwd_complex_formation | PAS_chr4_0233_folding → NADS1n_no_1_fwd_complex | cytoplasm | - | - | -
TYRTAip_no_1_fwd_complex_formation | PAS_chr4_0974_folding → TYRTAip_no_1_fwd_complex | cytoplasm | - | - | -
GLYCDy_no_1_fwd_complex_formation | PAS_chr1-1_0360_folding → GLYCDy_no_1_fwd_complex | cytoplasm | - | - | -
BTDD_RR_no_1_fwd_complex_formation | PAS_chr1-1_0490_folding → BTDD_RR_no_1_fwd_complex | cytoplasm | - | - | -
BTDD_RR_no_1_rvs_complex_formation | PAS_chr1-1_0490_folding → BTDD_RR_no_1_rvs_complex | cytoplasm | - | - | -
G6PI3_no_1_fwd_complex_formation | PAS_chr3_0456_folding → G6PI3_no_1_fwd_complex | cytoplasm | - | - | -
G6PI3_no_1_rvs_complex_formation | PAS_chr3_0456_folding → G6PI3_no_1_rvs_complex | cytoplasm | - | - | -
ACON3MT_no_1_fwd_complex_formation | PAS_chr3_0330_folding → ACON3MT_no_1_fwd_complex | cytoplasm | - | - | -
PI3P5K_PP_no_1_fwd_complex_formation | PAS_chr2-2_0402_folding → PI3P5K_PP_no_1_fwd_complex | cytoplasm | - | - | -
ACALDCD_no_1_fwd_complex_formation | PAS_chr3_0188_folding → ACALDCD_no_1_fwd_complex | cytoplasm | - | - | -
3IPM3MT_no_1_fwd_complex_formation | PAS_chr3_0330_folding → 3IPM3MT_no_1_fwd_complex | cytoplasm | - | - | -
3MOBDC_no_1_fwd_complex_formation | PAS_chr3_0188_folding → 3MOBDC_no_1_fwd_complex | cytoplasm | - | - | -
4MOPDC_no_1_fwd_complex_formation | PAS_chr3_0188_folding → 4MOPDC_no_1_fwd_complex | cytoplasm | - | - | -
4MOPDC_no_2_fwd_complex_formation | PAS_chr3_0095_folding → 4MOPDC_no_2_fwd_complex | cytoplasm | - | - | -
ACHLE1_no_1_fwd_complex_formation | PAS_chr4_0922_folding → ACHLE1_no_1_fwd_complex | cytoplasm | - | - | -
ACHLE2_no_1_fwd_complex_formation | PAS_chr4_0922_folding → ACHLE2_no_1_fwd_complex | cytoplasm | - | - | -
ACHLE3_no_1_fwd_complex_formation | PAS_chr4_0922_folding → ACHLE3_no_1_fwd_complex | cytoplasm | - | - | -
ALCD22xi_no_1_fwd_complex_formation | PAS_chr2-1_0472_folding → ALCD22xi_no_1_fwd_complex | cytoplasm | - | - | -
ALCD22xi_no_2_fwd_complex_formation | PAS_chr3_1028_folding → ALCD22xi_no_2_fwd_complex | cytoplasm | - | - | -
ALCD22xim_no_1_fwd_complex_formation | PAS_chr2-1_0472_folding → ALCD22xim_no_1_fwd_complex | cytoplasm | - | - | -
ALCD22yi_no_1_fwd_complex_formation | PAS_chr1-1_0360_folding → ALCD22yi_no_1_fwd_complex | cytoplasm | - | - | -
ALCD22yi_no_2_fwd_complex_formation | PAS_chr4_0576_folding → ALCD22yi_no_2_fwd_complex | cytoplasm | - | - | -
ALCD23xi_no_1_fwd_complex_formation | PAS_chr2-1_0472_folding → ALCD23xi_no_1_fwd_complex | cytoplasm | - | - | -
ALCD23xi_no_2_fwd_complex_formation | PAS_chr3_1028_folding → ALCD23xi_no_2_fwd_complex | cytoplasm | - | - | -
ALCD23xim_no_1_fwd_complex_formation | PAS_chr2-1_0472_folding → ALCD23xim_no_1_fwd_complex | cytoplasm | - | - | -
ALCD23yi_no_1_fwd_complex_formation | PAS_chr4_0576_folding → ALCD23yi_no_1_fwd_complex | cytoplasm | - | - | -
ALCD24xi_no_1_fwd_complex_formation | PAS_chr2-1_0472_folding → ALCD24xi_no_1_fwd_complex | cytoplasm | - | - | -
ALCD24xi_no_2_fwd_complex_formation | PAS_chr3_1028_folding → ALCD24xi_no_2_fwd_complex | cytoplasm | - | - | -
ALCD24xim_no_1_fwd_complex_formation | PAS_chr2-1_0472_folding → ALCD24xim_no_1_fwd_complex | cytoplasm | - | - | -
ALCD24yi_no_1_fwd_complex_formation | PAS_chr4_0576_folding → ALCD24yi_no_1_fwd_complex | cytoplasm | - | - | -
ALCD25xi_no_1_fwd_complex_formation | PAS_chr2-1_0472_folding → ALCD25xi_no_1_fwd_complex | cytoplasm | - | - | -
ALCD25xi_no_2_fwd_complex_formation | PAS_chr3_1028_folding → ALCD25xi_no_2_fwd_complex | cytoplasm | - | - | -
ALCD25xim_no_1_fwd_complex_formation | PAS_chr2-1_0472_folding → ALCD25xim_no_1_fwd_complex | cytoplasm | - | - | -
ALCD25yi_no_1_fwd_complex_formation | PAS_chr4_0576_folding → ALCD25yi_no_1_fwd_complex | cytoplasm | - | - | -
ALCD26xi_no_1_fwd_complex_formation | PAS_chr2-1_0472_folding → ALCD26xi_no_1_fwd_complex | cytoplasm | - | - | -
ALCD26xi_no_2_fwd_complex_formation | PAS_chr3_1028_folding → ALCD26xi_no_2_fwd_complex | cytoplasm | - | - | -
ALCD26xim_no_1_fwd_complex_formation | PAS_chr2-1_0472_folding → ALCD26xim_no_1_fwd_complex | cytoplasm | - | - | -
MI13456PKn_no_1_fwd_complex_formation | PAS_chr3_0630_folding → MI13456PKn_no_1_fwd_complex | cytoplasm | - | - | -
PI35BP5P_PP_no_2_fwd_complex_formation | PAS_chr2-1_0178_folding → PI35BP5P_PP_no_2_fwd_complex | cytoplasm | - | - | -
PIN4Kn_PP_no_1_fwd_complex_formation | PAS_chr1-4_0380_folding → PIN4Kn_PP_no_1_fwd_complex | cytoplasm | - | - | -
PMI12346PS_no_1_fwd_complex_formation | PAS_chr1-4_0293_folding → PMI12346PS_no_1_fwd_complex | cytoplasm | - | - | -
PMI1346PS_no_1_fwd_complex_formation | PAS_chr1-4_0293_folding → PMI1346PS_no_1_fwd_complex | cytoplasm | - | - | -
PYRDC2_no_1_fwd_complex_formation | PAS_chr3_0188_folding → PYRDC2_no_1_fwd_complex | cytoplasm | - | - | -
THZPSN1_PP_no_1_fwd_complex_formation | PAS_chr3_0648_folding → THZPSN1_PP_no_1_fwd_complex | cytoplasm | - | - | -
THZPSN2_PP_no_1_fwd_complex_formation | PAS_chr3_0648_folding → THZPSN2_PP_no_1_fwd_complex | cytoplasm | - | - | -
2DOXG6PP_no_1_fwd_complex_formation | PAS_chr2-1_0016_folding → 2DOXG6PP_no_1_fwd_complex | cytoplasm | - | - | -
THIORDXp_no_2_fwd_complex_formation | PAS_chr1-4_0659_folding → THIORDXp_no_2_fwd_complex | cytoplasm | - | - | -
THIORDXp_no_2_rvs_complex_formation | PAS_chr1-4_0659_folding → THIORDXp_no_2_rvs_complex | cytoplasm | - | - | -
3SALACBOXL_no_1_fwd_complex_formation | PAS_chr3_0965_folding → 3SALACBOXL_no_1_fwd_complex | cytoplasm | - | - | -
3SALACBOXL_no_2_fwd_complex_formation | PAS_chr2-1_0343_folding → 3SALACBOXL_no_2_fwd_complex | cytoplasm | - | - | -
3SALATAi_no_2_fwd_complex_formation | PAS_chr4_0974_folding → 3SALATAi_no_2_fwd_complex | cytoplasm | - | - | -
AASAD3_no_1_fwd_complex_formation | PAS_chr1-4_0153_folding → AASAD3_no_1_fwd_complex | cytoplasm | - | - | -
ACACT2rx_no_1_fwd_complex_formation | PAS_chr2-2_0267_folding → ACACT2rx_no_1_fwd_complex | cytoplasm | - | - | -
ACACT3rx_no_2_fwd_complex_formation | PAS_chr1-3_0016_folding → ACACT3rx_no_2_fwd_complex | cytoplasm | - | - | -
ACOAH_no_1_fwd_complex_formation | PAS_chr3_0253_folding → ACOAH_no_1_fwd_complex | cytoplasm | - | - | -
AHSERL2_no_1_fwd_complex_formation | PAS_chr4_0330_folding → AHSERL2_no_1_fwd_complex | cytoplasm | - | - | -
ALDD2x_no_1_fwd_complex_formation | PAS_chr2-1_0453_folding → ALDD2x_no_1_fwd_complex | cytoplasm | - | - | -
ALKP_no_1_fwd_complex_formation | PAS_chr2-2_0034_folding → ALKP_no_1_fwd_complex | cytoplasm | - | - | -
AMPTASECG_no_1_fwd_complex_formation | PAS_chr3_0388_folding → AMPTASECG_no_1_fwd_complex | cytoplasm | - | - | -
AMPTASECG_no_2_fwd_complex_formation | PAS_chr2-1_0667_folding → AMPTASECG_no_2_fwd_complex | cytoplasm | - | - | -
AMPTASECG_no_3_fwd_complex_formation | PAS_chr2-2_0159_folding → AMPTASECG_no_3_fwd_complex | cytoplasm | - | - | -
AMPTASECG_no_6_fwd_complex_formation | PAS_chr2-1_0652_folding → AMPTASECG_no_6_fwd_complex | cytoplasm | - | - | -
APAT2r_no_1_fwd_complex_formation | PAS_chr2-1_0107_folding → APAT2r_no_1_fwd_complex | cytoplasm | - | - | -
APAT2r_no_2_fwd_complex_formation | PAS_chr4_0677_folding → APAT2r_no_2_fwd_complex | cytoplasm | - | - | -
APRAUR_no_1_fwd_complex_formation | PAS_chr3_0156_folding → APRAUR_no_1_fwd_complex | cytoplasm | - | - | -
ASPO1_no_1_fwd_complex_formation | PAS_chr3_0406_folding → ASPO1_no_1_fwd_complex | cytoplasm | - | - | -
ASPO6_no_1_fwd_complex_formation | PAS_chr3_0406_folding → ASPO6_no_1_fwd_complex | cytoplasm | - | - | -
BPNT2_no_1_fwd_complex_formation | PAS_chr2-1_0547_folding → BPNT2_no_1_fwd_complex | cytoplasm | - | - | -
CYSO_no_1_fwd_complex_formation | PAS_chr2-2_0322_folding → CYSO_no_1_fwd_complex | cytoplasm | - | - | -
CYTDK1_no_1_fwd_complex_formation | PAS_chr2-1_0770_folding → CYTDK1_no_1_fwd_complex | cytoplasm | - | - | -
DALAOX_no_1_fwd_complex_formation | PAS_chr3_0406_folding → DALAOX_no_1_fwd_complex | cytoplasm | - | - | -
DHPPDA2_no_1_fwd_complex_formation | PAS_chr1-3_0239_folding → DHPPDA2_no_1_fwd_complex | cytoplasm | - | - | -
DHPS_no_1_fwd_complex_formation | PAS_chr2-2_0302_folding → DHPS_no_1_fwd_complex | cytoplasm | - | - | -
ECOAH1x_no_2_fwd_complex_formation | PAS_chr4_0338_folding → ECOAH1x_no_2_fwd_complex | cytoplasm | - | - | -
ECOAH2p_no_2_fwd_complex_formation | PAS_chr4_0338_folding → ECOAH2p_no_2_fwd_complex | cytoplasm | - | - | -
ECOAH3x_no_2_fwd_complex_formation | PAS_chr4_0338_folding → ECOAH3x_no_2_fwd_complex | cytoplasm | - | - | -
FACOAL180_no_1_fwd_complex_formation | PAS_chr2-1_0785_folding → FACOAL180_no_1_fwd_complex | cytoplasm | - | - | -
FACOAL180_no_2_fwd_complex_formation | PAS_chr4_0352_folding → FACOAL180_no_2_fwd_complex | cytoplasm | - | - | -
FACOAL183_no_1_fwd_complex_formation | PAS_chr2-1_0785_folding → FACOAL183_no_1_fwd_complex | cytoplasm | - | - | -
FACOAL183_no_2_fwd_complex_formation | PAS_chr4_0352_folding → FACOAL183_no_2_fwd_complex | cytoplasm | - | - | -
FALDH2_no_1_fwd_complex_formation | PAS_chr3_1028_folding → FALDH2_no_1_fwd_complex | cytoplasm | - | - | -
FALGTHLs_no_1_fwd_complex_formation | PAS_chr2-1_0313_folding → FALGTHLs_no_1_fwd_complex | cytoplasm | - | - | -
FOLD3_no_1_fwd_complex_formation | PAS_chr2-2_0302_folding → FOLD3_no_1_fwd_complex | cytoplasm | - | - | -
GLUSy_no_1_fwd_complex_formation | PAS_chr3_1024_folding → GLUSy_no_1_fwd_complex | cytoplasm | - | - | -
GLYTRSm_no_1_fwd_complex_formation | PAS_chr3_0376_folding → GLYTRSm_no_1_fwd_complex | cytoplasm | - | - | -
GNK_no_1_fwd_complex_formation | PAS_chr1-4_0669_folding → GNK_no_1_fwd_complex | cytoplasm | - | - | -
GUACYC_no_1_fwd_complex_formation | PAS_chr4_0356_folding → GUACYC_no_1_fwd_complex | cytoplasm | - | - | -
HACD1x_no_2_fwd_complex_formation | PAS_chr4_0988_folding → HACD1x_no_2_fwd_complex | cytoplasm | - | - | -
HACD2x_no_2_fwd_complex_formation | PAS_chr4_0988_folding → HACD2x_no_2_fwd_complex | cytoplasm | - | - | -
HACD3x_no_2_fwd_complex_formation | PAS_chr4_0988_folding → HACD3x_no_2_fwd_complex | cytoplasm | - | - | -
HACDp20_no_2_fwd_complex_formation | PAS_chr4_0988_folding → HACDp20_no_2_fwd_complex | cytoplasm | - | - | -
HACDp22_no_2_fwd_complex_formation | PAS_chr4_0988_folding → HACDp22_no_2_fwd_complex | cytoplasm | - | - | -
HACDp24_no_2_fwd_complex_formation | PAS_chr4_0988_folding → HACDp24_no_2_fwd_complex | cytoplasm | - | - | -
HXAND_no_1_fwd_complex_formation | PAS_chr2-2_0112_folding → HXAND_no_1_fwd_complex | cytoplasm | - | - | -
LFORKYNHYD_no_1_fwd_complex_formation | PAS_chr3_1194_folding → LFORKYNHYD_no_1_fwd_complex | cytoplasm | - | - | -
LTA4H_no_1_fwd_complex_formation | PAS_chr2-1_0487_folding → LTA4H_no_1_fwd_complex | cytoplasm | - | - | -
MAN1PT2_no_1_fwd_complex_formation | PAS_chr2-1_0093_folding → MAN1PT2_no_1_fwd_complex | cytoplasm | - | - | -
MAN1PT2_no_1_rvs_complex_formation | PAS_chr2-1_0093_folding → MAN1PT2_no_1_rvs_complex | cytoplasm | - | - | -
MAN1PT2_no_2_fwd_complex_formation | PAS_chr3_0870_folding → MAN1PT2_no_2_fwd_complex | cytoplasm | - | - | -
MAN1PT2_no_2_rvs_complex_formation | PAS_chr3_0870_folding → MAN1PT2_no_2_rvs_complex | cytoplasm | - | - | -
MCITD_no_1_fwd_complex_formation | PAS_chr3_0510_folding → MCITD_no_1_fwd_complex | cytoplasm | - | - | -
MI13PP_no_1_fwd_complex_formation | PAS_chr3_0354_folding → MI13PP_no_1_fwd_complex | cytoplasm | - | - | -
MI145P6Kc_no_1_fwd_complex_formation | PAS_chr1-4_0293_folding → MI145P6Kc_no_1_fwd_complex | cytoplasm | - | - | -
MI145PP_no_1_fwd_complex_formation | PAS_chr2-1_0178_folding → MI145PP_no_1_fwd_complex | cytoplasm | - | - | -
MI145PP_no_2_fwd_complex_formation | PAS_chr2-1_0178_folding → MI145PP_no_2_fwd_complex | cytoplasm | - | - | -
MI145PP_no_3_fwd_complex_formation | PAS_chr2-1_0424_folding → MI145PP_no_3_fwd_complex | cytoplasm | - | - | -
MI145PP_no_4_fwd_complex_formation | PAS_chr3_0281_folding → MI145PP_no_4_fwd_complex | cytoplasm | - | - | -
MI14PP_no_1_fwd_complex_formation | PAS_chr2-1_0178_folding → MI14PP_no_1_fwd_complex | cytoplasm | - | - | -
MI14PP_no_1_rvs_complex_formation | PAS_chr2-1_0178_folding → MI14PP_no_1_rvs_complex | cytoplasm | - | - | -
MI14PP_no_2_fwd_complex_formation | PAS_chr2-1_0178_folding → MI14PP_no_2_fwd_complex | cytoplasm | - | - | -
MI14PP_no_2_rvs_complex_formation | PAS_chr2-1_0178_folding → MI14PP_no_2_rvs_complex | cytoplasm | - | - | -
MI14PP_no_3_fwd_complex_formation | PAS_chr2-1_0424_folding → MI14PP_no_3_fwd_complex | cytoplasm | - | - | -
MI14PP_no_3_rvs_complex_formation | PAS_chr2-1_0424_folding → MI14PP_no_3_rvs_complex | cytoplasm | - | - | -
MI14PP_no_4_fwd_complex_formation | PAS_chr3_0281_folding → MI14PP_no_4_fwd_complex | cytoplasm | - | - | -
MI14PP_no_4_rvs_complex_formation | PAS_chr3_0281_folding → MI14PP_no_4_rvs_complex | cytoplasm | - | - | -
MI3PP_no_1_fwd_complex_formation | PAS_chr4_0730_folding → MI3PP_no_1_fwd_complex | cytoplasm | - | - | -
MI4PP_no_1_fwd_complex_formation | PAS_chr2-1_0178_folding → MI4PP_no_1_fwd_complex | cytoplasm | - | - | -
MI4PP_no_1_rvs_complex_formation | PAS_chr2-1_0178_folding → MI4PP_no_1_rvs_complex | cytoplasm | - | - | -
MI4PP_no_2_fwd_complex_formation | PAS_chr2-1_0178_folding → MI4PP_no_2_fwd_complex | cytoplasm | - | - | -
MI4PP_no_2_rvs_complex_formation | PAS_chr2-1_0178_folding → MI4PP_no_2_rvs_complex | cytoplasm | - | - | -
MI4PP_no_3_fwd_complex_formation | PAS_chr2-1_0424_folding → MI4PP_no_3_fwd_complex | cytoplasm | - | - | -
MI4PP_no_3_rvs_complex_formation | PAS_chr2-1_0424_folding → MI4PP_no_3_rvs_complex | cytoplasm | - | - | -
MMTSAO_no_1_fwd_complex_formation | PAS_chr4_0470_folding → MMTSAO_no_1_fwd_complex | cytoplasm | - | - | -
NICRNS_no_1_fwd_complex_formation | PAS_chr4_0912_folding → NICRNS_no_1_fwd_complex | cytoplasm | - | - | -
NODOx_no_1_fwd_complex_formation | PAS_chr1-4_0188_folding → NODOx_no_1_fwd_complex | cytoplasm | - | - | -
NODOx_no_1_rvs_complex_formation | PAS_chr1-4_0188_folding → NODOx_no_1_rvs_complex | cytoplasm | - | - | -
NTP1_no_1_fwd_complex_formation | PAS_chr3_0342_folding → NTP1_no_1_fwd_complex | cytoplasm | - | - | -
NTP1_no_2_fwd_complex_formation | PAS_chr1-3_0195_folding → NTP1_no_2_fwd_complex | cytoplasm | - | - | -
NTP1_no_8_fwd_complex_formation | PAS_chr1-1_0299_folding → NTP1_no_8_fwd_complex | cytoplasm | - | - | -
NTP1_no_11_fwd_complex_formation | PAS_chr1-4_0519_folding → NTP1_no_11_fwd_complex | cytoplasm | - | - | -
NTP1_no_12_fwd_complex_formation | PAS_chr2-1_0011_folding → NTP1_no_12_fwd_complex | cytoplasm | - | - | -
NTP1_no_16_fwd_complex_formation | PAS_chr2-1_0710_folding → NTP1_no_16_fwd_complex | cytoplasm | - | - | -
NTP1_no_18_fwd_complex_formation | PAS_chr3_0342_folding → NTP1_no_18_fwd_complex | cytoplasm | - | - | -
NTP1_no_19_fwd_complex_formation | PAS_chr3_0731_folding → NTP1_no_19_fwd_complex | cytoplasm | - | - | -
NTP1_no_20_fwd_complex_formation | PAS_chr3_0881_folding → NTP1_no_20_fwd_complex | cytoplasm | - | - | -
NTP1_no_21_fwd_complex_formation | PAS_chr3_0918_folding → NTP1_no_21_fwd_complex | cytoplasm | - | - | -
NTP1_no_22_fwd_complex_formation | PAS_chr3_1006_folding → NTP1_no_22_fwd_complex | cytoplasm | - | - | -
NTP1_no_23_fwd_complex_formation | PAS_chr3_1091_folding → NTP1_no_23_fwd_complex | cytoplasm | - | - | -
NTP1_no_24_fwd_complex_formation | PAS_chr4_0736_folding + PAS_chr4_0731_folding + PAS_chr4_0226_folding + PAS_chr4_0300_folding + PAS_chr4_0387_folding → NTP1_no_24_fwd_complex | cytoplasm | - | - | -
NTP1er_no_2_fwd_complex_formation | PAS_chr3_0230_folding → NTP1er_no_2_fwd_complex | cytoplasm | - | - | -
NTP3v_no_1_fwd_complex_formation | PAS_chr1-4_0644_folding → NTP3v_no_1_fwd_complex | cytoplasm | - | - | -
NTPP1_no_1_fwd_complex_formation | PAS_chr3_1255_folding → NTPP1_no_1_fwd_complex | cytoplasm | - | - | -
OPAHir_no_1_fwd_complex_formation | PAS_chr2-2_0423_folding → OPAHir_no_1_fwd_complex | cytoplasm | - | - | -
PIPLC_no_1_fwd_complex_formation | PAS_chr4_0907_folding → PIPLC_no_1_fwd_complex | cytoplasm | - | - | -
PPNCL3_no_1_fwd_complex_formation | PAS_chr2-2_0204_folding → PPNCL3_no_1_fwd_complex | cytoplasm | - | - | -
SBTPD_no_1_fwd_complex_formation | PAS_chr1-1_0490_folding → SBTPD_no_1_fwd_complex | cytoplasm | - | - | -
SBTPD_no_1_rvs_complex_formation | PAS_chr1-1_0490_folding → SBTPD_no_1_rvs_complex | cytoplasm | - | - | -
SPODM_no_1_fwd_complex_formation | PAS_chr4_0786_folding → SPODM_no_1_fwd_complex | cytoplasm | - | - | -
TRPS2_no_1_fwd_complex_formation | PAS_chr3_0634_folding → TRPS2_no_1_fwd_complex | cytoplasm | - | - | -
TRPS2_no_2_fwd_complex_formation | PAS_chr2-1_0679_folding → TRPS2_no_2_fwd_complex | cytoplasm | - | - | -
TRPS3r_no_1_fwd_complex_formation | PAS_chr3_0634_folding → TRPS3r_no_1_fwd_complex | cytoplasm | - | - | -
TRPS3r_no_1_rvs_complex_formation | PAS_chr3_0634_folding → TRPS3r_no_1_rvs_complex | cytoplasm | - | - | -
TRPS3r_no_2_fwd_complex_formation | PAS_chr2-1_0679_folding → TRPS3r_no_2_fwd_complex | cytoplasm | - | - | -
TRPS3r_no_2_rvs_complex_formation | PAS_chr2-1_0679_folding → TRPS3r_no_2_rvs_complex | cytoplasm | - | - | -
VPAMT_no_1_fwd_complex_formation | PAS_chr1-4_0579_folding → VPAMT_no_1_fwd_complex | cytoplasm | - | - | -
VPAMT_no_1_rvs_complex_formation | PAS_chr1-4_0579_folding → VPAMT_no_1_rvs_complex | cytoplasm | - | - | -
XAND_no_1_fwd_complex_formation | PAS_chr2-2_0112_folding → XAND_no_1_fwd_complex | cytoplasm | - | - | -
XAO2_no_1_fwd_complex_formation | PAS_chr2-2_0112_folding → XAO2_no_1_fwd_complex | cytoplasm | - | - | -
ABTDG_no_1_fwd_complex_formation | PAS_chr2-1_0775_folding → ABTDG_no_1_fwd_complex | cytoplasm | - | - | -
GLNFRDOX_no_1_fwd_complex_formation | PAS_chr3_1024_folding → GLNFRDOX_no_1_fwd_complex | cytoplasm | - | - | -
ICLx_no_1_fwd_complex_formation | PAS_chr1-4_0338_folding → ICLx_no_1_fwd_complex | cytoplasm | - | - | -
CYSTH2SS_no_1_fwd_complex_formation | PAS_chr2-2_0137_folding → CYSTH2SS_no_1_fwd_complex | cytoplasm | - | - | -
FOLR_no_1_fwd_complex_formation | PAS_chr1-4_0697_folding → FOLR_no_1_fwd_complex | cytoplasm | - | - | -
E3MMALOR_no_1_fwd_complex_formation | PAS_chr3_0039_folding → E3MMALOR_no_1_fwd_complex | cytoplasm | - | - | -
HISTD_no_1_fwd_complex_formation | PAS_chr1-4_0160_folding → HISTD_no_1_fwd_complex | cytoplasm | - | - | -
PCH_no_1_fwd_complex_formation | PAS_chr4_0700_folding → PCH_no_1_fwd_complex | cytoplasm | - | - | -
PGH_no_1_fwd_complex_formation | PAS_chr4_0700_folding → PGH_no_1_fwd_complex | cytoplasm | - | - | -
PETH_no_1_fwd_complex_formation | PAS_chr3_0646_folding → PETH_no_1_fwd_complex | cytoplasm | - | - | -
PEH_no_1_fwd_complex_formation | PAS_chr4_0700_folding → PEH_no_1_fwd_complex | cytoplasm | - | - | -
FOLR2m_no_1_fwd_complex_formation | PAS_chr1-4_0697_folding → FOLR2m_no_1_fwd_complex | cytoplasm | - | - | -
FOLR2m_no_1_rvs_complex_formation | PAS_chr1-4_0697_folding → FOLR2m_no_1_rvs_complex | cytoplasm | - | - | -
NARGNHOX_no_1_fwd_complex_formation | PAS_chr3_0366_folding → NARGNHOX_no_1_fwd_complex | cytoplasm | - | - | -
ECOAH9p_no_1_fwd_complex_formation | PAS_chr4_0338_folding → ECOAH9p_no_1_fwd_complex | cytoplasm | - | - | -
ECOAH10p_no_1_fwd_complex_formation | PAS_chr4_0338_folding → ECOAH10p_no_1_fwd_complex | cytoplasm | - | - | -
ECOAH12p_no_1_fwd_complex_formation | PAS_chr4_0338_folding → ECOAH12p_no_1_fwd_complex | cytoplasm | - | - | -
SBTK6_no_1_fwd_complex_formation | PAS_chr3_1192_folding → SBTK6_no_1_fwd_complex | cytoplasm | - | - | -
SBTK6_no_2_fwd_complex_formation | PAS_chr4_0624_folding → SBTK6_no_2_fwd_complex | cytoplasm | - | - | -
SBTK6_no_3_fwd_complex_formation | PAS_chr1-4_0447_folding → SBTK6_no_3_fwd_complex | cytoplasm | - | - | -
SBTK6_no_4_fwd_complex_formation | PAS_chr1-4_0561_folding → SBTK6_no_4_fwd_complex | cytoplasm | - | - | -
HISTD1_no_1_fwd_complex_formation | PAS_chr1-4_0160_folding → HISTD1_no_1_fwd_complex | cytoplasm | - | - | -
RNAUUM_no_1_fwd_complex_formation | PAS_chr2-1_0777_folding → RNAUUM_no_1_fwd_complex | cytoplasm | - | - | -
RNAUUM_no_1_rvs_complex_formation | PAS_chr2-1_0777_folding → RNAUUM_no_1_rvs_complex | cytoplasm | - | - | -
TRNAPSURI_no_3_fwd_complex_formation | PAS_chr2-1_0067_folding → TRNAPSURI_no_3_fwd_complex | cytoplasm | - | - | -
TRNAPSURI_no_3_rvs_complex_formation | PAS_chr2-1_0067_folding → TRNAPSURI_no_3_rvs_complex | cytoplasm | - | - | -
TRNAPSURIm_no_1_fwd_complex_formation | PAS_chr2-1_0777_folding → TRNAPSURIm_no_1_fwd_complex | cytoplasm | - | - | -
TRNAPSURIm_no_1_rvs_complex_formation | PAS_chr2-1_0777_folding → TRNAPSURIm_no_1_rvs_complex | cytoplasm | - | - | -
4NPHPP_no_1_fwd_complex_formation | PAS_chr2-2_0034_folding → 4NPHPP_no_1_fwd_complex | cytoplasm | - | - | -
ARDENDR_no_1_fwd_complex_formation | PAS_chr3_0014_folding → ARDENDR_no_1_fwd_complex | cytoplasm | - | - | -
ARDENDR_no_2_fwd_complex_formation | PAS_chr3_0446_folding → ARDENDR_no_2_fwd_complex | cytoplasm | - | - | -
ARDENDR_no_3_fwd_complex_formation | PAS_chr3_0447_folding → ARDENDR_no_3_fwd_complex | cytoplasm | - | - | -
ARDENDR_no_4_fwd_complex_formation | PAS_chr3_0448_folding → ARDENDR_no_4_fwd_complex | cytoplasm | - | - | -
ARDENDR_no_5_fwd_complex_formation | PAS_chr3_0449_folding → ARDENDR_no_5_fwd_complex | cytoplasm | - | - | -
ARDENDR_no_6_fwd_complex_formation | PAS_chr4_0336_folding → ARDENDR_no_6_fwd_complex | cytoplasm | - | - | -
ARGTRNATR_no_1_fwd_complex_formation | PAS_chr4_0401_folding → ARGTRNATR_no_1_fwd_complex | cytoplasm | - | - | -
4HTHBDH_no_1_fwd_complex_formation | PAS_chr1-4_0110_folding → 4HTHBDH_no_1_fwd_complex | cytoplasm | - | - | -
4HTHBDH_no_1_rvs_complex_formation | PAS_chr1-4_0110_folding → 4HTHBDH_no_1_rvs_complex | cytoplasm | - | - | -
UPPDC2_no_1_fwd_complex_formation | PAS_chr3_0954_folding → UPPDC2_no_1_fwd_complex | cytoplasm | - | - | -
BTNAPOCL_no_1_fwd_complex_formation | PAS_chr3_0569_folding → BTNAPOCL_no_1_fwd_complex | cytoplasm | - | - | -
DHDPP_no_1_fwd_complex_formation | PAS_chr4_0818_folding → DHDPP_no_1_fwd_complex | cytoplasm | - | - | -
DHDPP_no_2_fwd_complex_formation | PAS_chr1-1_0424_folding → DHDPP_no_2_fwd_complex | cytoplasm | - | - | -
5HIURATEH_no_1_fwd_complex_formation | PAS_chr1-4_0329_folding → 5HIURATEH_no_1_fwd_complex | cytoplasm | - | - | -
MI3PS_no_1_fwd_complex_formation | PAS_chr2-2_0113_folding → MI3PS_no_1_fwd_complex | cytoplasm | - | - | -
DKMPPDb_no_1_fwd_complex_formation | PAS_chr2-1_0422_folding → DKMPPDb_no_1_fwd_complex | cytoplasm | - | - | -
DKMPPDa_no_1_fwd_complex_formation | PAS_chr2-2_0446_folding → DKMPPDa_no_1_fwd_complex | cytoplasm | - | - | -
SERSECTRSm_no_1_fwd_complex_formation | PAS_chr1-4_0463_folding → SERSECTRSm_no_1_fwd_complex | cytoplasm | - | - | -
APCADVS_no_1_fwd_complex_formation | PAS_chr2-1_0885_folding → APCADVS_no_1_fwd_complex | cytoplasm | - | - | -
SLD_no_1_fwd_complex_formation | PAS_chr2-1_0360_folding → SLD_no_1_fwd_complex | cytoplasm | - | - | -
SLD_no_1_rvs_complex_formation | PAS_chr2-1_0360_folding → SLD_no_1_rvs_complex | cytoplasm | - | - | -